One subsystem of Pan_Lac_Representatives-Multi (Chrats-Melkonian/mi_cheese), a genome-scale metabolic model of an organism or community that the file does not name: 12 reactions and 10 genes.

1. Dihydroneopterin aldolase
   Dihydroneopterin -> Glycolaldehyde + 2 Amino 4 hydroxy 6 hydroxymethyl 7 8 dihydropteridine  (C_c)
   Genes: OG969_CHCC12076_01000
   MetaNetX MNXR97414

2. 2-amino-4-hydroxy-6-hydroxymethyldihydropteridine diphosphokinase
   2 Amino 4 hydroxy 6 hydroxymethyl 7 8 dihydropteridine + ATP -> 2 Amino 4 hydroxy 6 hydroxymethyl 7 8 dihydropteridine diphosphate + H+ + AMP  (C_c)
   Genes: OG572_CHCC2289_00625
   MetaNetX MNXR100693

3. Dihydropteroate synthase, EC 2.5.1.15
   2 Amino 4 hydroxy 6 hydroxymethyl 7 8 dihydropteridine diphosphate + 4-Aminobenzoate -> Diphosphate + Dihydropteroate  (C_c)
   Genes: OG564_CHCC11553_02039
   Rhea 19949, 19950; KEGG R03067; MetaNetX MNXR97439

4. Dihydrofolate synthase, EC 6.3.2.12, 6.3.2.17
   L-Glutamate [C_c] + ATP [C_c] + Dihydropteroate [C_c] -> Phosphate [cytosol] + ADP [C_c] + H+ [C_c] + 7,8-Dihydrofolate [C_c]
   Genes: OG502_CHCC12076_01004
   Rhea 23584, 23585; KEGG R02237; MetaNetX MNXR97403

5. Folate reductase, EC 1.5.1.3
   NADPH [cytosol] + Folate [C_c] <-> NADP+ [cytosol] + 7,8-Dihydrofolate [C_c]
   Genes: OG883_CHCC3053_04922
   Rhea 31103, 31104; KEGG R02236; MetaNetX MNXR97400

6. dihydrofolate reductase, EC 1.5.1.3
   NADPH [cytosol] + H+ [C_c] + 7,8-Dihydrofolate [C_c] <-> NADP+ [cytosol] + 5,6,7,8-Tetrahydrofolate [cytosol]
   Genes: unknown gene or OG6905_CHCC3053_05633

7. TetrahydrofolateL glutamate gamma ligase  ADP forming, EC 6.3.2.17
   L-Glutamate [C_c] + ATP [C_c] + 5,6,7,8-Tetrahydrofolate [cytosol] <-> Phosphate [cytosol] + ADP [C_c] + Tetrahydrofolyl Glu 2 [C_c] + H+ [C_c]
   Genes: OG502_CHCC12076_01004
   MetaNetX MNXR104808

8. Formate-tetrahydrofolate ligase, EC 6.3.4.3
   ATP [C_c] + Formate [cytosol] + 5,6,7,8-Tetrahydrofolate [cytosol] -> ADP [C_c] + Phosphate [cytosol] + 10-Formyltetrahydrofolate [cytosol]
   Genes: OG150_CHCC5614_01771
   Rhea 20221, 20222; KEGG R00943; MetaNetX MNXR99672

9. Methionyl tRNA formyltransferase, EC 2.1.2.9
   L-Methionyl-tRNA (Met) [C_c] + 10-Formyltetrahydrofolate [cytosol] -> N-Formylmethionyl-tRNA [C_c] + 5,6,7,8-Tetrahydrofolate [cytosol]
   Genes: OG248_CHCC11562_01989
   KEGG R03940; MetaNetX MNXR99604

10. GTP cyclohydrolase I, EC 3.5.4.16
   H2O [C_c] + GTP [cytosol] -> 2-Amino-4-hydroxy-6-(erythro-1,2,3-trihydroxypropyl)dihydropteridine triphosphate [C_c] + H+ [C_c] + Formate [cytosol]
   Genes: OG572_CHCC2289_00625
   Rhea 17473, 17474; KEGG R00424; MetaNetX MNXR100453

11. 5 10 methylenetetrahydrofolatereductase  NADPH, EC 1.5.1.20
   5,10-Methylenetetrahydrofolate [cytosol] + NADPH [cytosol] + 2 H+ [C_c] <-> NADP+ [cytosol] + 5-Methyltetrahydrofolate [C_c]
   Genes: OG661_CHCC11563_02289
   Rhea 19817, 19818; KEGG R01224; MetaNetX MNXR101752

12. 5 formyltetrahydrofolate cyclo ligase
   ATP [C_c] + 5 Formyltetrahydrofolate [C_c] -> ADP [C_c] + Phosphate [cytosol] + 5,10-Methenyltetrahydrofolate [cytosol]
   Genes: OG1202_CHCC11553_01937

Subsystem: Folate Metabolism